A KEGG organism pathway
Organism: Shewanella cyperi (Prokaryotes > Bacteria > other Gammaproteobacteria > Shewanella)
Genes are placed on KEGG's reference pathway by orthology. The organism may not use every step.
Only part of this genome's gene assignments is listed here.

## Reaction sequence 1 (genes listed for only part of it)
1. Sulfate => Adenylyl sulfate. ATP + Sulfate <=> Diphosphate + Adenylyl sulfate (R00529, EC 2.7.7.4). Catalysed by sulfate adenylyltransferase subunit 1: cysN (JYB88_02990); sulfate adenylyltransferase subunit 2: cysD (JYB88_02985).
2. Adenylyl sulfate => 3'-Phosphoadenylyl sulfate. ATP + Adenylyl sulfate <=> ADP + 3'-Phosphoadenylyl sulfate (R00509, EC 2.7.1.25). Catalysed by adenylylsulfate kinase: cysC (JYB88_03000).
3. 3'-Phosphoadenylyl sulfate => Sulfite. Reaction R02021.
4. Sulfite => Hydrogen sulfide. Hydrogen sulfide + 3 NADP+ + 3 H2O <=> Sulfite + 3 NADPH + 3 H+ (R00858, EC 1.8.1.2). Catalysed by sulfite reductase (NADPH) hemoprotein beta-component: cysI (JYB88_03155).

The pathway described above: Sulfur cycle - Shewanella cyperi
KEGG pathway scyp01320
Class: Pathway map

## Modules complete in this genome
- Cysteine biosynthesis, serine => cysteine (M00021)
- Assimilatory sulfate reduction, sulfate => H2S (M00176)
